One subsystem of 2130.41 (emmamglass/PATHGENN), a genome-scale metabolic model of Ureaplasma urealyticum: 5 reactions and 4 genes.
The model file names no subsystems; reactions are grouped by the subsystem or pathway that their identifiers have in BiGG, VMH, KEGG or MetaCyc, so a group may be only a fragment of its pathway.
The model names genes by KEGG entries, such as uue:UUR10_0692. These are probably homologs, not this organism's own genes.

reaction | equation | compartment | EC | gene rule | PMID
cardiolipin synthase | 2 Phosphatidylglycerol <=> Glycerol + Cardiolipin | cytosol | 2.7.8.- | uue:UUR10_0692 | -
CTP:phosphatidate cytidyltransferase | 1,2-diacyl-sn-glycerol 3-phosphate + CTP <=> PPi + CDP-diacylglycerol | cytosol | 2.7.7.41 | uue:UUR10_0593 | -
CDPdiacylglycerol:sn-glycerol-3-phosphate 3-phosphatidyltransferase | Glycerol-3-phosphate + CDP-diacylglycerol <=> Phosphatidylglycerophosphate + CMP + H+ | cytosol | 2.7.8.5 | uue:UUR10_0373 | -
1.1.1.8-RXN | NAD + Glycerol-3-phosphate <=> NADH + H+ + Glycerone-phosphate | cytosol | 1.1.1.8, 1.1.1.94 | uue:UUR10_0425 | -
Glycerol-3-Phosphate Dehydrogenase (Nad(P)+)-(Nadp) | NADP + Glycerol-3-phosphate <=> NADPH + H+ + Glycerone-phosphate | cytosol | 1.1.1.94 | uue:UUR10_0425 | -

Subsystem: Glycerophospholipid metabolism